Pyrimidine catabolism in Enterococcus faecalis DAPTO 516
Subsystem of AGORA2 Enterococcus faecalis DAPTO 516, a genome-scale metabolic model of Enterococcus faecalis DAPTO 516, version 2.01. It holds 20 reactions and 26 genes.

1. ATP:2-deoxy-5-hydroxymethylcytidine-5-diphosphate phosphotransferase (2DOHMC5DPT)
   2-Deoxy-5-hydroxymethylcytidine-5-diphosphate + ATP <=> 2-Deoxy-5-hydroxymethylcytidine-5-triphosphate + ADP  (cytosol)
   Genes: WP_002381321.1

2. Cytosine Deaminase (CSND), EC 3.5.4.1
   cytosine + H2O + H+ => Ammonium + uracil  (cytosol)
   Genes: HMPREF9493_RS07105 or HMPREF9493_RS11385 or HMPREF9493_RS07060 or WP_002367937.1 or HMPREF9493_RS16365 or HMPREF9493_RS16360

3. Pyrimidine-Nucleoside Phosphorylase (Uracil) (PYNP2r), EC 2.4.2.2, 2.4.2.3
   phosphate + Uridine <=> alpha-D-Ribose 1-phosphate + uracil  (cytosol)
   Genes: HMPREF9493_RS04770 or WP_002368572.1

4. pyrimidine nucleoside phosphorylase cytosine (PYNP1r), EC 2.4.2.2
   cytosine + alpha-D-Ribose 1-phosphate <=> Cytidine + phosphate  (cytosol)
   Genes: WP_002368572.1 or HMPREF9493_RS04770

5. Cytidine Deaminase (CYTD), EC 3.5.4.5
   Cytidine + H2O + H+ => Ammonium + Uridine  (cytosol)
   Genes: (HMPREF9493_RS04780 or WP_002368569.1) or HMPREF9493_RS15625

6. dCMP deaminase irreversible (DCMPDAi)
   dCMP + H2O + H+ => dUMP + Ammonium  (cytosol)
   Genes: HMPREF9493_RS06060

7. 5-Nucleotidase (dUMP) (NTD1), EC 3.1.3.5, 3.1.3.89
   dUMP + H2O => Deoxyuridine + phosphate  (cytosol)
   Genes: WP_002386325.1 or HMPREF9493_RS17195

8. dCTP aminohydrolase (dUMP-forming) (DCTPAH)
   dCTP + 2 H2O => dUMP + Ammonium + Diphosphate  (cytosol)
   Genes: WP_002368569.1 or HMPREF9493_RS04780

9. NAD dependent dihydoorotic acid dehydrogenase (DHORDnad)
   (S)-dihydroorotate + NAD+ => H+ + NADH + Orotate  (cytosol)
   Genes: 749490.3.1318_11.peg or 749490.3.1319_10.peg

10. Dihydropyrimidinase (5, 6-Dihydrouracil) (DHPM1), EC 3.5.2.2
   5,6-dihydrouracil + H2O => N-carbamoyl-beta-alaninate + H+  (cytosol)
   Genes: WP_002368905.1 or HMPREF9493_RS14080

11. DUTP Diphosphatase (DUTPDP), EC 3.6.1.-, 3.6.1.23, 3.6.1.9
   dUTP + H2O => dUMP + H+ + Diphosphate  (cytosol)
   Genes: HMPREF9493_RS17285 or (WP_000242080.1 or WP_002356708.1 or HMPREF9493_RS06105 or HMPREF9493_RS17900)

12. 5-Methylcytosine aminohydrolase (MCSNAH1r), EC 3.5.4.1
   5-Methylcytosine + H2O + H+ => Ammonium + Thymine  (cytosol)
   Genes: WP_002367937.1 or HMPREF9493_RS16365 or HMPREF9493_RS16360 or HMPREF9493_RS07105 or HMPREF9493_RS11385 or HMPREF9493_RS07060

13. 5, 6-Dihydrothymine:NAD+ Oxidoreductase (r0330), EC 1.3.1.1
   H+ + NADH + Thymine => 5,6-dihydrothymine + NAD+  (cytosol)
   Genes: HMPREF9493_RS09645 or WP_002369400.1

14. Dihydropyrimidinase (Dihydrothymine) (DHPM2), EC 3.5.2.2
   5,6-dihydrothymine + H2O => 3-Ureidoisobutyrate + H+  (cytosol)
   Genes: WP_002368905.1 or HMPREF9493_RS14080

15. 5-Nucleotidase (UMP) (NTD2), EC 3.1.3.5
   H2O + UMP => phosphate + Uridine  (cytosol)
   Genes: HMPREF9493_RS17195 or WP_002386325.1

16. 5-Nucleotidase (dCMP) (NTD3), EC 3.1.3.5, 3.1.3.89
   dCMP + H2O => Deoxycytidine + phosphate  (cytosol)
   Genes: WP_002386325.1 or HMPREF9493_RS17195

17. Deoxycytidine Deaminase (DCYTD), EC 3.5.4.5
   Deoxycytidine + H2O + H+ => Deoxyuridine + Ammonium  (cytosol)
   Genes: (HMPREF9493_RS04780 or WP_002368569.1) or HMPREF9493_RS15625

18. 5-Nucleotidase (CMP) (NTD4), EC 3.1.3.5, 3.1.3.91
   CMP + H2O => Cytidine + phosphate  (cytosol)
   Genes: HMPREF9493_RS17195 or WP_002386325.1

19. 5-Nucleotidase (dTMP) (NTD5), EC 3.1.3.35, 3.1.3.5, 3.1.3.89
   dTMP + H2O => phosphate + Thymidine  (cytosol)
   Genes: WP_002386325.1 or HMPREF9493_RS17195

20. 5, 6-Dihydrouracil:NAD+ Oxidoreductase (r0236), EC 1.3.1.1
   5,6-dihydrouracil + NAD+ => H+ + NADH + uracil  (cytosol)
   Genes: WP_002369400.1 or HMPREF9493_RS09645

Genes: WP_002381321.1, HMPREF9493_RS07105, HMPREF9493_RS11385, HMPREF9493_RS07060, WP_002367937.1, HMPREF9493_RS16365, HMPREF9493_RS16360, HMPREF9493_RS04780, WP_002368569.1, HMPREF9493_RS15625, HMPREF9493_RS06060, 749490.3.1318_11.peg, 749490.3.1319_10.peg, WP_002368905.1, HMPREF9493_RS14080, HMPREF9493_RS17285, WP_000242080.1, WP_002356708.1, HMPREF9493_RS06105, HMPREF9493_RS17900, WP_002386325.1, HMPREF9493_RS17195, WP_002368572.1, HMPREF9493_RS04770, WP_002369400.1, HMPREF9493_RS09645